Pathway: Cobalamin transport and metabolism - Escherichia coli K-12 C3026
KEGG pathway ecoc04980
Organism: Escherichia coli K-12 C3026 (Prokaryotes > Bacteria > Enterobacteria > Escherichia)
Genes are placed on KEGG's reference pathway by orthology. The organism may not use every step.
Class: Organismal Systems > Digestive system

Interactions and regulation (reference wiring, genes placed by orthology)
  Cobamide coenzyme activates C3026_15985 [MUT].
  Cobamide coenzyme binds C3026_15990 [MMAA].
  C3026_15990 [MMAA] binds C3026_15985 [MUT].

Genes
  metH (C3026_21710): methionine synthase [K00548; EC 2.1.1.13]
  C3026_15985: methylmalonyl-CoA mutase [K01847; EC 5.4.99.2]
  C3026_15990: protein kinase [K07588; EC 3.6.5.-]
